bc1012 (lanl/metconsin): Fatty Acid Degradation
Organism: an organism or community that the file does not name
10 reactions and 9 genes.
The model file names no subsystems; reactions are grouped by the subsystem or pathway that their identifiers have in BiGG, VMH, KEGG or MetaCyc, so a group may be only a fragment of its pathway.

1. Acetyl-CoA:acetyl-CoA C-acetyltransferase, EC 2.3.1.9
   2 Acetyl-CoA -> CoA + Acetoacetyl-CoA  (cytosol)
   Genes: AOLJGMBJ_06075 or AOLJGMBJ_03749 or AOLJGMBJ_04619

2. (S)-3-Hydroxybutanoyl-CoA hydro-lyase, EC 4.2.1.17, 4.2.1.55, 4.2.1.-
   (S)-3-Hydroxybutyryl-CoA -> H2O + Crotonyl-CoA  (cytosol)
   Genes: AOLJGMBJ_02696

3. Butanoyl-CoA:oxygen 2-oxidoreductase, EC 1.3.99.2, 1.3.8.1, 1.3.3.6, 1.3.99.3, 1.3.99.-
   Crotonyl-CoA + FADH2 -> FAD + H+ + Butyryl-CoA  (cytosol)
   Genes: AOLJGMBJ_00501 and AOLJGMBJ_04945 and AOLJGMBJ_01622 and AOLJGMBJ_03658 and AOLJGMBJ_04621

4. Octanoyl-CoA:oxygen 2-oxidoreductase, EC 1.3.99.-, 1.3.99.13, 1.3.3.6, 1.3.99.3
   FAD + H+ + Octanoyl-CoA <-> FADH2 + (2E)-Octenoyl-CoA  (cytosol)
   Genes: AOLJGMBJ_00501 and AOLJGMBJ_04945 and AOLJGMBJ_01622 and AOLJGMBJ_03658 and AOLJGMBJ_04621

5. Lauroyl-CoA:(acceptor) 2,3-oxidoreductase, EC 1.3.99.-, 1.3.99.13, 1.3.3.6, 1.3.99.3
   FAD + H+ + Lauroyl-CoA <-> FADH2 + (2E)-Dodecenoyl-CoA  (cytosol)
   Genes: AOLJGMBJ_00501 and AOLJGMBJ_04945 and AOLJGMBJ_01622 and AOLJGMBJ_03658 and AOLJGMBJ_04621

6. Decanoyl-CoA:(acceptor) 2,3-oxidoreductase, EC 1.3.99.-, 1.3.99.13, 1.3.3.6, 1.3.99.3
   FAD + H+ + Decanoyl-CoA <-> FADH2 + (2E)-Decenoyl-CoA  (cytosol)
   Genes: AOLJGMBJ_00501 and AOLJGMBJ_04945 and AOLJGMBJ_01622 and AOLJGMBJ_03658 and AOLJGMBJ_04621

7. Glutaryl-CoA:(acceptor) 2,3-oxidoreductase (decarboxylating), EC 1.3.99.7
   FAD + H+ + Glutaryl-CoA -> CO2 + Crotonyl-CoA + FADH2  (cytosol)
   Genes: AOLJGMBJ_00501 and AOLJGMBJ_04945 and AOLJGMBJ_01622 and AOLJGMBJ_03658 and AOLJGMBJ_04621

8. Tetradecanoyl-CoA:(acceptor) 2,3-oxidoreductase, EC 1.3.99.-, 1.3.99.13, 1.3.3.6, 1.3.99.3
   FAD + H+ + Myristoyl-CoA <-> FADH2 + (2E)-Tetradecenoyl-CoA  (cytosol)
   Genes: AOLJGMBJ_00501 and AOLJGMBJ_04945 and AOLJGMBJ_01622 and AOLJGMBJ_03658 and AOLJGMBJ_04621

9. Palmitoyl-CoA:oxygen 2-oxidoreductase, EC 1.3.3.6, 1.3.99.3, 1.3.99.-, 1.3.99.13, 1.3.8.9
   FAD + H+ + Palmitoyl-CoA <-> FADH2 + (2E)-Hexadecenoyl-CoA  (cytosol)
   Genes: AOLJGMBJ_00501 and AOLJGMBJ_04945 and AOLJGMBJ_01622 and AOLJGMBJ_03658 and AOLJGMBJ_04621

10. Hexanoyl-CoA:(acceptor) 2,3-oxidoreductase, EC 1.3.8.1, 1.3.3.6, 1.3.99.3, 1.3.99.-, 1.3.99.13
   FAD + H+ + Hexanoyl-CoA <-> FADH2 + (2E)-Hexenoyl-CoA  (cytosol)
   Genes: AOLJGMBJ_00501 and AOLJGMBJ_04945 and AOLJGMBJ_01622 and AOLJGMBJ_03658 and AOLJGMBJ_04621

Genes: AOLJGMBJ_06075, AOLJGMBJ_03749, AOLJGMBJ_04619, AOLJGMBJ_02696, AOLJGMBJ_00501, AOLJGMBJ_04945, AOLJGMBJ_01622, AOLJGMBJ_03658, AOLJGMBJ_04621